2-Oxocarboxylic acid metabolism - Lacticaseibacillus paracasei Zhang
KEGG pathway lcz01210
Organism: Lacticaseibacillus paracasei Zhang (Prokaryotes > Bacteria > Bacilli > Lacticaseibacillus)
The steps and any description are KEGG's general ones. This genome's genes are matched to them by orthology.
Class: Pathway map

2-Oxocarboxylic acids, also called 2-oxo acids and alpha-keto acids, are the most elementary set of metabolites that includes pyruvate (2-oxopropanoate), 2-oxobutanoate, oxaloacetate (2-oxosuccinate) and 2-oxoglutarate. This diagram illustrates the architecture of chain extension and modification reaction modules for 2-oxocarboxylic acids. The chain extension module RM001 is a tricarboxylic pathway where acetyl-CoA derived carbon is used to extend the chain length by one. The chain modification modules RM002 (including RM032) and RM033, together with a reductive amination step (RC00006 or RC00036), generate basic and branched-chain amino acids, respectively. The modification module RM030 is used in the biosynthesis of glucosinolates, a class of plant secondary metabolites, for conversion to oxime followed by addition of thio-glucose moiety. Furthermore, the chain extension from 2-oxoadipate to 2-oxosuberate is followed by coenzyme B biosynthesis in methonogenic archaea.

## Reactions
  Pyruvate => (S)-2-Acetolactate. (S)-2-Acetolactate + CO2 <=> 2 Pyruvate (R00226, EC 2.2.1.6). Catalysed by acetolactate synthase I/II/III large subunit: LCAZH_1837.
  3-Methyl-2-oxobutanoic acid <=> L-Valine. L-Valine + 2-Oxoglutarate <=> 3-Methyl-2-oxobutanoic acid + L-Glutamate (R01214, EC 2.6.1.42). Catalysed by branched-chain amino acid aminotransferase: LCAZH_1980.
  2-Oxobutanoate => (S)-2-Aceto-2-hydroxybutanoate. Pyruvate + 2-Oxobutanoate <=> (S)-2-Aceto-2-hydroxybutanoate + CO2 (R08648, EC 2.2.1.6). Catalysed by acetolactate synthase I/II/III large subunit: LCAZH_1837.
  (S)-3-Methyl-2-oxopentanoic acid <=> L-Isoleucine. L-Isoleucine + 2-Oxoglutarate <=> (S)-3-Methyl-2-oxopentanoic acid + L-Glutamate (R02199, EC 2.6.1.42). Catalysed by branched-chain amino acid aminotransferase: LCAZH_1980.
  L-Aspartate => 4-Phospho-L-aspartate. ATP + L-Aspartate <=> ADP + 4-Phospho-L-aspartate (R00480, EC 2.7.2.4). Catalysed by aspartate kinase: LCAZH_0109, LCAZH_2112.
  4-Phospho-L-aspartate => L-Aspartate 4-semialdehyde. L-Aspartate 4-semialdehyde + Orthophosphate + NADP+ <=> 4-Phospho-L-aspartate + NADPH + H+ (R02291, EC 1.2.1.11). Catalysed by aspartate-semialdehyde dehydrogenase: LCAZH_0111.
  2-Oxoglutarate => Succinyl-CoA. 2-Oxoglutarate + CoA + NAD+ <=> Succinyl-CoA + CO2 + NADH + H+ (R08549, EC 1.2.1.105). Catalysed by dihydrolipoyl dehydrogenase: LCAZH_1302, LCAZH_1434.
  2-Oxoadipate => Glutaryl-CoA. 2-Oxoadipate + CoA + NAD+ <=> Glutaryl-CoA + CO2 + NADH + H+ (R01933, EC 1.2.1.-). Catalysed by dihydrolipoyl dehydrogenase: LCAZH_1302, LCAZH_1434.
  2-Oxoadipate <=> L-2-Aminoadipate. L-2-Aminoadipate + 2-Oxoglutarate <=> 2-Oxoadipate + L-Glutamate (R01939, EC 2.6.1.39). Catalysed by 2-aminoadipate transaminase: LCAZH_2617.
  Pyruvate => Acetyl-CoA. Pyruvate + CoA + NAD+ <=> Acetyl-CoA + CO2 + NADH + H+ (R00209, EC 1.2.1.104). Catalysed by pyruvate dehydrogenase E1 component subunit alpha: LCAZH_1299; pyruvate dehydrogenase E1 component subunit beta: LCAZH_1300; dihydrolipoyl dehydrogenase: LCAZH_1302, LCAZH_1434; pyruvate dehydrogenase E2 component (dihydrolipoyllysine-residue acetyltransferase): LCAZH_1301.
  (S)-2-Acetolactate => (R)-Acetoin. (S)-2-Acetolactate <=> (R)-Acetoin + CO2 (R02948, EC 4.1.1.5). Catalysed by acetolactate decarboxylase: LCAZH_1836.
  3-Methyl-2-oxobutanoic acid => 2-Methylpropanoyl-CoA. 3-Methyl-2-oxobutanoic acid + CoA + NAD+ <=> 2-Methylpropanoyl-CoA + CO2 + NADH + H+ (R01210, EC 1.2.1.25). Catalysed by 2-oxoisovalerate dehydrogenase E1 component subunit alpha: LCAZH_1433; 2-oxoisovalerate dehydrogenase E1 component subunit beta: LCAZH_1432; dihydrolipoyl dehydrogenase: LCAZH_1302, LCAZH_1434; 2-oxoisovalerate dehydrogenase E2 component (dihydrolipoyl transacylase): LCAZH_1431.
  2-Oxobutanoate <=> (S)-2-Aminobutanoate. (S)-2-Aminobutanoate + 2-Oxoglutarate <=> 2-Oxobutanoate + L-Glutamate (R10991, EC 2.6.1.42). Catalysed by branched-chain amino acid aminotransferase: LCAZH_1980.
  (S)-3-Methyl-2-oxopentanoic acid => (S)-2-Methylbutanoyl-CoA. (S)-3-Methyl-2-oxopentanoic acid + CoA + NAD+ <=> (S)-2-Methylbutanoyl-CoA + CO2 + NADH + H+ (R03171, EC 1.2.1.25). Catalysed by 2-oxoisovalerate dehydrogenase E1 component subunit alpha: LCAZH_1433; 2-oxoisovalerate dehydrogenase E1 component subunit beta: LCAZH_1432; dihydrolipoyl dehydrogenase: LCAZH_1302, LCAZH_1434; 2-oxoisovalerate dehydrogenase E2 component (dihydrolipoyl transacylase): LCAZH_1431.
  4-Methyl-2-oxopentanoate <=> L-Leucine. L-Leucine + 2-Oxoglutarate <=> 4-Methyl-2-oxopentanoate + L-Glutamate (R01090, EC 2.6.1.42). Catalysed by branched-chain amino acid aminotransferase: LCAZH_1980.
  4-Methyl-2-oxopentanoate => 3-Methylbutanoyl-CoA. 4-Methyl-2-oxopentanoate + CoA + NAD+ <=> 3-Methylbutanoyl-CoA + CO2 + NADH + H+ (R01651, EC 1.2.1.25). Catalysed by 2-oxoisovalerate dehydrogenase E1 component subunit alpha: LCAZH_1433; 2-oxoisovalerate dehydrogenase E1 component subunit beta: LCAZH_1432; dihydrolipoyl dehydrogenase: LCAZH_1302, LCAZH_1434; 2-oxoisovalerate dehydrogenase E2 component (dihydrolipoyl transacylase): LCAZH_1431.
  L-Alanine <=> Pyruvate. L-Alanine + Glyoxylate <=> Pyruvate + Glycine (R00369, EC 2.6.1.-). Catalysed by 2-aminoadipate transaminase: LCAZH_2617.
  Links 2-Oxo-5-methylthiopentanoic acid and Homomethionine. 2-Oxo-5-methylthiopentanoic acid + L-Amino acid <=> Homomethionine + 2-Oxo acid (R08622, EC 2.6.1.-). Catalysed by branched-chain amino acid aminotransferase: LCAZH_1980.
  Links 2-Oxo-6-methylthiohexanoic acid and Dihomomethionine. 2-Oxo-6-methylthiohexanoic acid + L-Amino acid <=> Dihomomethionine + 2-Oxo acid (R08626, EC 2.6.1.-). Catalysed by branched-chain amino acid aminotransferase: LCAZH_1980.

## Modules complete in this genome
  Pyruvate oxidation, pyruvate => acetyl-CoA (M00307)
